AGORA2 Streptococcus pneumoniae SPAR55: Pyrimidine catabolism
Organism: Streptococcus pneumoniae SPAR55
7 reactions and 7 genes.

- dCMP + Water + proton ⇌ dUMP + Ammonium in the cytosol. DCMP Deaminase (EC 3.5.4.12), encoded by SPAR55_RS06590.
- Deoxycytidine + Water + proton → Deoxyuridine + Ammonium in the cytosol. Deoxycytidine Deaminase (EC 3.5.4.5), encoded by SPAR55_RS07095.
- (S)-dihydroorotate + Nicotinamide adenine dinucleotide → proton + Nicotinamide adenine dinucleotide - reduced + Orotate in the cytosol. NAD dependent dihydoorotic acid dehydrogenase, encoded by 1159211.3.915_10.peg or 1159211.3.916_11.peg.
- dUTP + Water → dUMP + proton + Diphosphate in the cytosol. DUTP Diphosphatase (EC 3.6.1.-, 3.6.1.23, 3.6.1.9), encoded by SPAR55_RS13595.
- Cytidine + Water + proton → Ammonium + Uridine in the cytosol. Cytidine Deaminase (EC 3.5.4.5), encoded by SPAR55_RS07095.
- hydrogenphosphate + Uridine ⇌ alpha-D-Ribose 1-phosphate + uracil in the cytosol. Pyrimidine-Nucleoside Phosphorylase (Uracil) (EC 2.4.2.2, 2.4.2.3), encoded by SPAR55_RS07085 or SPAR55_RS13830.
- cytosine + alpha-D-Ribose 1-phosphate ⇌ Cytidine + hydrogenphosphate in the cytosol. pyrimidine nucleoside phosphorylase cytosine (EC 2.4.2.2), encoded by SPAR55_RS07085.

Genes: SPAR55_RS07095, SPAR55_RS06590, 1159211.3.915_10.peg, 1159211.3.916_11.peg, SPAR55_RS13595, SPAR55_RS07085, SPAR55_RS13830